16bestgem Ectocarpus sp6 SP: genome-scale metabolic model of Ectocarpus
A metabolic network built with AuReMe; subsystems are MetaCyc pathways.

The model has 2786 reactions, 3282 metabolites and 5247 genes. Metabolites by compartment: cytosol 3229, extracellular 53.

Subsystems (reactions, genes):
- Reactions with no subsystem: 1073, 3543
- palmitate biosynthesis II (type II fatty acid synthase): 31, 45
- PWY-8279: 28, 44
- tetradecanoate biosynthesis (mitochondria): 25, 31
- hydroxylated fatty acid biosynthesis (plants): 22, 29
- tRNA charging: 21, 119
- Ac/N-end rule pathway: 21, 25
- streptorubin B biosynthesis: 20, 30
- ultra-long-chain fatty acid biosynthesis: 20, 16
- mycolate biosynthesis: 18, 48
- protein N-glycosylation initial phase (eukaryotic): 16, 46
- very long chain fatty acid biosynthesis II: 16, 16
- heterolactic fermentation: 14, 80
- tRNA methylation (yeast): 14, 26
- Arg/N-end rule pathway (eukaryotic): 14, 21
- 2-methyl-branched fatty acid beta-oxidation: 14, 25
- purine nucleobases degradation II (anaerobic): 13, 19
- gluconeogenesis I: 12, 77
- Calvin-Benson-Bassham cycle: 12, 52
- gluconeogenesis III: 12, 79
- octanoyl-[acyl-carrier protein] biosynthesis (mitochondria, yeast): 12, 29
- Bifidobacterium shunt: 11, 66
- formaldehyde assimilation III (dihydroxyacetone cycle): 11, 55
- plasmalogen biosynthesis I (aerobic): 11, 30
- glycolysis I (from glucose 6-phosphate): 11, 78
- glycolysis III (from glucose): 11, 75
- phytosterol biosynthesis (plants): 10, 11
- folate transformations I: 10, 21
- Rubisco shunt: 10, 41
- glycolysis II (from fructose 6-phosphate): 10, 71
- C4 photosynthetic carbon assimilation cycle, PEPCK type: 10, 30
- mixed acid fermentation: 10, 39
- superpathway of pyrimidine deoxyribonucleotides de novo biosynthesis (E. coli): 10, 61
- methylaspartate cycle: 10, 46
- docosahexaenoate biosynthesis III (6-desaturase, mammals): 10, 29
- (4Z,7Z,10Z,13Z,16Z)-docosapentaenoate biosynthesis (6-desaturase): 10, 17
- C4 photosynthetic carbon assimilation cycle, NAD-ME type: 9, 31
- 24-epi-campesterol, fucosterol, and clionasterol biosynthesis (diatoms): 9, 11
- methylerythritol phosphate pathway II: 9, 17
- methylerythritol phosphate pathway I: 9, 17
- glycolysis IV (plant cytosol): 9, 59
- gluconeogenesis II (Methanobacterium thermoautotrophicum): 9, 56
- pyridoxal 5'-phosphate salvage II (plants): 9, 12
- folate transformations II: 9, 26
- L-arginine biosynthesis II (acetyl cycle): 9, 27
- flavin biosynthesis I (bacteria and plants): 9, 15
- flavin biosynthesis III (fungi): 9, 15
- palmitoleate biosynthesis I (from (5Z)-dodec-5-enoate): 9, 17
- inositol diphosphates biosynthesis: 8, 7
- TCA cycle III (animals): 8, 26
- N10-formyl-tetrahydrofolate biosynthesis: 8, 26
- L-arginine biosynthesis III (via N-acetyl-L-citrulline): 8, 27
- pyrimidine deoxyribonucleotides de novo biosynthesis I: 8, 61
- phytate degradation II: 8, 3
- isoprene biosynthesis II (engineered): 7, 24
- mevalonate pathway I: 7, 24
- anaerobic energy metabolism (invertebrates, mitochondrial): 7, 43
- C20 prostanoid biosynthesis: 7, 26
- formaldehyde assimilation II (assimilatory RuMP Cycle): 7, 29
- TCA cycle I (prokaryotic): 7, 25
- TCA cycle II (plants and fungi): 7, 26
- glycolysis V (Pyrococcus): 7, 46
- superpathway of glucose and xylose degradation: 7, 52
- formaldehyde assimilation I (serine pathway): 7, 33
- Entner-Doudoroff pathway I: 7, 50
- 3-hydroxypropanoate/4-hydroxybutanate cycle: 7, 56
- adenosine nucleotides degradation I: 7, 25
- L-citrulline biosynthesis: 7, 16
- L-lysine biosynthesis VI: 7, 17
- L-lysine biosynthesis I: 7, 19
- reductive TCA cycle I: 7, 21
- L-histidine biosynthesis: 7, 6
- pyrimidine deoxyribonucleotides biosynthesis from CTP: 7, 48
- pyrimidine deoxyribonucleotides de novo biosynthesis III: 7, 55
- ceramide and sphingolipid recycling and degradation (yeast): 7, 17
- flavin biosynthesis II (archaea): 7, 14
- (S)-lactate fermentation to propanoate, acetate and hydrogen: 7, 31
- photorespiration: 7, 34
- pheomelanin biosynthesis: 7, 2
- protein ubiquitination: 7, 361
- mevalonate pathway IV (archaea): 6, 21
- mevalonate pathway II (archaea): 6, 21
- cholesterol biosynthesis II (via 24,25-dihydrolanosterol): 6, 10
- cholesterol biosynthesis (plants, early side-chain reductase): 6, 11
- L-valine degradation I: 6, 28
- pentose phosphate pathway (non-oxidative branch) II: 6, 25
- glutathione-mediated detoxification I: 6, 50
- ABH and Lewis epitopes biosynthesis from type 1 precursor disaccharide: 6, 2
- 2-carboxy-1,4-naphthoquinol biosynthesis: 6, 7
- L-leucine degradation I: 6, 26
- TCA cycle VIII (Chlamydia): 6, 27
- glycerol degradation to butanol: 6, 43
- 3-phosphoinositide degradation: 6, 33
- anaerobic energy metabolism (invertebrates, cytosol): 6, 24
- L-isoleucine biosynthesis I (from threonine): 6, 12
- fatty acid beta-oxidation I: 6, 35
- L-tryptophan biosynthesis: 6, 14
- L-Ndelta-acetylornithine biosynthesis: 6, 14
- L-lysine biosynthesis II: 6, 16
- L-lysine biosynthesis III: 6, 15
- UMP biosynthesis I: 6, 12
- heme degradation I: 6, 30
- L-glutamine biosynthesis III: 6, 14
- TCA cycle V (2-oxoglutarate synthase): 6, 20
- TCA cycle IV (2-oxoglutarate decarboxylase): 6, 20
- diacylglycerol and triacylglycerol biosynthesis: 6, 63
- ethylene biosynthesis III (microbes): 6, 28
- stachyose degradation: 6, 29
- tetrapyrrole biosynthesis I (from glutamate): 6, 19
- NAD de novo biosynthesis I (from aspartate): 6, 9
- NAD de novo biosynthesis IV (anaerobic): 6, 9
- thiamine salvage IV (yeast): 6, 10
- pyridoxal 5'-phosphate salvage I: 6, 9
- 3,8-divinyl-chlorophyllide a biosynthesis III (aerobic, light independent): 6, 19
- 3,8-divinyl-chlorophyllide a biosynthesis I (aerobic, light-dependent): 6, 20
- serotonin degradation: 6, 47
- molybdopterin biosynthesis: 6, 12
- 8-oxo-(d)GTP detoxification II: 6, 9
- cholesterol biosynthesis (diatoms): 6, 11
- 3-phosphoinositide biosynthesis: 5, 44
- L-isoleucine degradation I: 5, 16
- mevalonate pathway III (archaea): 5, 20
- phosphatidate biosynthesis (yeast): 5, 41
- 1,3-propanediol biosynthesis (engineered): 5, 33
- procollagen hydroxylation and glycosylation: 5, 22
- pentose phosphate pathway (non-oxidative branch): 5, 13
- choline biosynthesis I: 5, 13
- phosphatidylcholine biosynthesis II: 5, 13
- arsenic detoxification (mammals): 5, 0
- cis-vaccenate biosynthesis: 5, 17
- heparan sulfate biosynthesis: 5, 15
- chorismate biosynthesis from 3-dehydroquinate: 5, 6
- 1D-myo-inositol hexakisphosphate biosynthesis II (mammalian): 5, 12
- 1D-myo-inositol hexakisphosphate biosynthesis I (from Ins(1,4,5)P3): 5, 3
- 1D-myo-inositol hexakisphosphate biosynthesis V (from Ins(1,3,4)P3): 5, 6
- ethylene biosynthesis V (engineered): 5, 23
- 1-butanol autotrophic biosynthesis (engineered): 5, 39
- Entner-Doudoroff pathway III (semi-phosphorylative): 5, 29
- sphingolipid biosynthesis (plants): 5, 11
- sphingolipid biosynthesis (yeast): 5, 8
- fatty acid elongation -- saturated: 5, 20
- vitamin E biosynthesis (tocopherols): 5, 11
- 5-oxo-L-proline metabolism: 5, 12
- reductive glycine pathway of autotrophic CO2 fixation: 5, 12
- L-ornithine biosynthesis I: 5, 16
- fatty acid beta-oxidation VI (peroxisome): 5, 33
- fatty acid beta-oxidation II (peroxisome): 5, 33
- inosine-5'-phosphate biosynthesis II: 5, 6
- 5-aminoimidazole ribonucleotide biosynthesis I: 5, 20
- mitochondrial NADPH production (yeast): 5, 52
- urea cycle: 5, 18
- indole-3-acetate biosynthesis II: 5, 16
- UMP biosynthesis III: 5, 10
- UMP biosynthesis II: 5, 10
- 3-hydroxypropanoate cycle: 5, 39
- type I lipoteichoic acid biosynthesis (S. aureus): 5, 39
- pyrimidine deoxyribonucleotides de novo biosynthesis IV: 5, 38
- partial TCA cycle (obligate autotrophs): 5, 15
- UTP and CTP dephosphorylation I: 5, 22
- L-methionine biosynthesis II (plants): 5, 9
- sucrose biosynthesis I (from photosynthesis): 5, 45
- folate polyglutamylation: 5, 17
- sucrose degradation II (sucrose synthase): 5, 27
- incomplete reductive TCA cycle: 5, 19
- ppGpp biosynthesis: 5, 30
- sucrose biosynthesis II: 5, 27
- UDP-N-acetyl-D-glucosamine biosynthesis II: 5, 32
- starch biosynthesis: 5, 15
- glutathione-mediated detoxification II: 5, 53
- 3,8-divinyl-chlorophyllide a biosynthesis II (anaerobic): 5, 15
- hydrogen sulfide biosynthesis II (mammalian): 5, 9
- C4 photosynthetic carbon assimilation cycle, NADP-ME type: 5, 18
- 4-amino-2-methyl-5-diphosphomethylpyrimidine biosynthesis II: 5, 13
- spermine and spermidine degradation II: 5, 1
- caffeine degradation III (bacteria, via demethylation): 5, 4
- cholesterol biosynthesis (algae, late side-chain reductase): 5, 9
- starch degradation II: 5, 8
- docosahexaenoate biosynthesis I (lower eukaryotes): 5, 17
- stearate biosynthesis IV: 5, 23
- stearate biosynthesis II (bacteria and plants): 5, 23
- aliphatic glucosinolate biosynthesis, side chain elongation cycle: 5, 0
- anandamide biosynthesis I: 5, 25
- palmitoyl ethanolamide biosynthesis: 5, 43
- ubiquinol-10 biosynthesis (eukaryotic): 5, 23
- D-myo-inositol (1,4,5)-trisphosphate biosynthesis: 4, 32
- L-tryptophan degradation X (mammalian, via tryptamine): 4, 42
- chitin degradation to ethanol: 4, 11
- vitamin K-epoxide cycle: 4, 4
- aerobic respiration II (cytochrome c) (yeast): 4, 51
- aerobic respiration I (cytochrome c): 4, 65
- ascorbate recycling (cytosolic): 4, 8
- PWY1ZNC-1: 4, 8
- phosphopantothenate biosynthesis I: 4, 12
- ubiquinol-8 biosynthesis (prokaryotic): 4, 6
- glycine betaine degradation I: 4, 8
- ubiquinol-9 biosynthesis (eukaryotic): 4, 21
- complex N-linked glycan biosynthesis (vertebrates): 4, 17
- gala-series glycosphingolipids biosynthesis: 4, 21
- 1D-myo-inositol hexakisphosphate biosynthesis IV (Dictyostelium): 4, 8
- L-selenocysteine biosynthesis II (archaea and eukaryotes): 4, 12
- photosynthetic 3-hydroxybutanoate biosynthesis (engineered): 4, 27
- PWY66-429: 4, 28
- tRNA processing: 4, 16
- phospholipases: 4, 22
- phosphatidate metabolism, as a signaling molecule: 4, 20
- flavonoid di-C-glucosylation: 4, 10
- NADH repair: 4, 6
- purine nucleobases degradation I (anaerobic): 4, 8
- S-methyl-5-thio-alpha-D-ribose 1-phosphate degradation I: 4, 12
- formaldehyde oxidation I: 4, 18
- L-valine biosynthesis: 4, 10
- L-isoleucine biosynthesis III: 4, 10
- L-isoleucine biosynthesis II: 4, 11
- L-glutamate degradation V (via hydroxyglutarate): 4, 24
- adenosine nucleotides degradation II: 4, 22
- inosine-5'-phosphate biosynthesis I: 4, 6
- 5-aminoimidazole ribonucleotide biosynthesis II: 4, 20
- superpathway of 5-aminoimidazole ribonucleotide biosynthesis: 4, 20
- D-galactose degradation I (Leloir pathway): 4, 29
- glycogen degradation I: 4, 16
- L-arginine degradation VI (arginase 2 pathway): 4, 18
- L-arginine biosynthesis I (via L-ornithine): 4, 13
- L-arginine biosynthesis IV (archaebacteria): 4, 13
- biotin-carboxyl carrier protein assembly: 4, 27
- L-phenylalanine biosynthesis II: 4, 5
- reactive oxygen species degradation: 4, 57
- sphingosine and sphingosine-1-phosphate metabolism: 4, 17
- L-tyrosine biosynthesis II: 4, 3
- TCA cycle VI (Helicobacter): 4, 13
- glyoxylate cycle: 4, 12
- TCA cycle VII (acetate-producers): 4, 13
- L-methionine biosynthesis I: 4, 11
- homocysteine and cysteine interconversion: 4, 11
- pyrimidine deoxyribonucleotide phosphorylation: 4, 26
- coenzyme A biosynthesis II (eukaryotic): 4, 11
- coenzyme A biosynthesis I (prokaryotic): 4, 11
- diphthamide biosynthesis II (eukaryotes): 4, 13
- dTDP-L-rhamnose biosynthesis: 4, 12
- pyrimidine deoxyribonucleotides de novo biosynthesis II: 4, 52
- formaldehyde oxidation VII (THF pathway): 4, 5
- reductive TCA cycle II: 4, 16
- pyruvate fermentation to propanoate I: 4, 25
- superpathway of glyoxylate cycle and fatty acid degradation: 4, 15
- L-ascorbate biosynthesis I (L-galactose pathway): 4, 14
- guanosine ribonucleotides de novo biosynthesis: 4, 32
- NAD/NADP-NADH/NADPH cytosolic interconversion (yeast): 4, 15
- UDP-N-acetyl-D-galactosamine biosynthesis II: 4, 28
- L-ornithine biosynthesis II: 4, 7
- L-proline biosynthesis I: 4, 9
- 6-hydroxymethyl-dihydropterin diphosphate biosynthesis I: 4, 3
- toxoflavin biosynthesis: 4, 8
- guanosine nucleotides degradation II: 4, 20
- L-tryptophan degradation XI (mammalian, via kynurenine): 4, 10
- NAD(P)/NADPH interconversion: 4, 60
- NAD salvage pathway V (PNC V cycle): 4, 6
- NAD biosynthesis from 2-amino-3-carboxymuconate semialdehyde: 4, 7
- pyridine nucleotide cycling (plants): 4, 13
- NAD salvage pathway I (PNC VI cycle): 4, 5
- thiamine formation from pyrithiamine and oxythiamine (yeast): 4, 6
- PWY-8187: 4, 11
- L-phenylalanine degradation IV (mammalian, via side chain): 4, 27
- glycogen biosynthesis III (from alpha-maltose 1-phosphate): 4, 25
- heme b biosynthesis I (aerobic): 4, 13
- methylsalicylate degradation: 4, 7
- noradrenaline and adrenaline degradation: 4, 1
- dicranin biosynthesis: 4, 5
- very long chain fatty acid biosynthesis I: 4, 17
- seleno-amino acid biosynthesis (plants): 4, 17
- icosapentaenoate biosynthesis V (8-desaturase, lower eukaryotes): 4, 15
- juniperonate biosynthesis: 4, 15
- icosapentaenoate biosynthesis III (8-desaturase, mammals): 4, 15
- lipoate biosynthesis and incorporation (yeast): 4, 19
- theophylline degradation: 4, 3
- NADPH repair (eukaryotes): 4, 6
- (9Z)-tricosene biosynthesis: 4, 14
- zymosterol biosynthesis: 4, 5
- phospholipid remodeling (phosphatidylethanolamine, yeast): 4, 50
- vitamin E biosynthesis (tocotrienols): 4, 6
- monoacylglycerol metabolism (yeast): 4, 32
- sterol:steryl ester interconversion (yeast): 4, 3
- arachidonate biosynthesis IV (8-detaturase, lower eukaryotes): 4, 16
- sciadonate biosynthesis: 4, 16
- arachidonate biosynthesis V (8-detaturase, mammals): 4, 16
- gondoate biosynthesis (anaerobic): 4, 20
- plasmalogen degradation: 4, 2
- pentachlorophenol degradation: 4, 22
- anandamide biosynthesis II: 4, 14
- 2-arachidonoylglycerol biosynthesis: 4, 11
- phytate degradation I: 4, 11
- stearate biosynthesis I (animals and fungi): 4, 24
- phytol degradation: 4, 42
- propanoate fermentation to 2-methylbutanoate: 3, 9
- glutathione-peroxide redox reactions: 3, 32
- L-carnitine biosynthesis: 3, 8
- cholesterol biosynthesis I: 3, 7
- photosynthesis light reactions: 3, 15
- NADPH to cytochrome c oxidase via plastocyanin: 3, 13
- 2-oxoisovalerate decarboxylation to isobutanoyl-CoA: 3, 12
- phycoerythrobilin biosynthesis I: 3, 4
- phycourobilin biosynthesis: 3, 4
- pentose phosphate pathway (partial): 3, 8
- L-lysine biosynthesis IV: 3, 5
- L-leucine biosynthesis: 3, 6
- ubiquinol-8 biosynthesis (eukaryotic): 3, 6
- phosphatidylcholine biosynthesis III: 3, 5
- phosphatidylcholine biosynthesis IV: 3, 5
- phosphatidylcholine biosynthesis V: 3, 6
- L-methionine salvage from L-homocysteine: 3, 10
- glycine betaine degradation II (mammalian): 3, 7
- ubiquinol-9 biosynthesis (prokaryotic): 3, 20
- fatty acid biosynthesis initiation I: 3, 19
- phosphatidylcholine acyl editing: 3, 46
- complex N-linked glycan biosynthesis (plants): 3, 4
- biosynthesis of Lewis epitopes (H. pylori): 3, 2
- trans-lycopene biosynthesis II (oxygenic phototrophs and green sulfur bacteria): 3, 6
- L-phenylalanine degradation III: 3, 15
- D-myo-inositol (1,3,4)-trisphosphate biosynthesis: 3, 11
- D-myo-inositol (3,4,5,6)-tetrakisphosphate biosynthesis: 3, 4
- D-myo-inositol (1,4,5,6)-tetrakisphosphate biosynthesis: 3, 4
- 1D-myo-inositol hexakisphosphate biosynthesis III (Spirodela polyrrhiza): 3, 5
- phosphatidylethanolamine biosynthesis II: 3, 11
- type IV lipoteichoic acid biosynthesis (S. pneumoniae): 3, 11
- phosphatidylcholine biosynthesis I: 3, 15
- choline biosynthesis III: 3, 9
- UDP-alpha-D-glucuronate biosynthesis (from myo-inositol): 3, 4
- superpathway of phospholipid biosynthesis II (plants): 3, 5
- 2-oxoglutarate decarboxylation to succinyl-CoA: 3, 10
- Entner-Doudoroff pathway II (non-phosphorylative): 3, 16
- ceramide de novo biosynthesis: 3, 7
- D-myo-inositol (1,4,5)-trisphosphate degradation: 3, 18
- chitin degradation I (archaea): 3, 6
- beta-(1,4)-mannan degradation: 3, 11
- L-asparagine degradation III (mammalian): 3, 10
- urate conversion to allantoin I: 3, 3
- flavonoid biosynthesis: 3, 10
- naringenin biosynthesis (engineered): 3, 10
- L-tyrosine degradation I: 3, 13
- plastoquinol-9 biosynthesis I: 3, 10
- drosopterin and aurodrosopterin biosynthesis: 3, 5
- L-histidine degradation III: 3, 4
- gamma-glutamyl cycle: 3, 7
- pentose phosphate pathway (oxidative branch) I: 3, 18
- ethanol degradation II: 3, 25
- ethanol degradation IV: 3, 29
- pyruvate fermentation to isobutanol (engineered): 3, 6
- L-isoleucine biosynthesis IV: 3, 8
- ketogenesis: 3, 14
- oleate beta-oxidation: 3, 18
- fatty acid beta-oxidation (peroxisome, yeast): 3, 16
- S-adenosyl-L-methionine cycle II: 3, 5
- S-adenosyl-L-methionine salvage I: 3, 4
- L-cysteine biosynthesis VI (reverse transsulfuration): 3, 10
- glyphosate degradation III: 3, 12
- (aminomethyl)phosphonate degradation: 3, 12
- adenosine ribonucleotides de novo biosynthesis: 3, 38
- adenosine deoxyribonucleotides de novo biosynthesis II: 3, 30
- putrescine biosynthesis II: 3, 4
- L-arginine degradation IV (arginine decarboxylase/agmatine deiminase pathway): 3, 4
- inosine-5'-phosphate biosynthesis III: 3, 6
- L-alanine degradation II (to D-lactate): 3, 13
- superpathway of fermentation (Chlamydomonas reinhardtii): 3, 14
- L-arginine degradation I (arginase pathway): 3, 15
- nitric oxide biosynthesis II (mammals): 3, 6
- dipicolinate biosynthesis: 3, 11
- ectoine biosynthesis: 3, 8
- L-homoserine biosynthesis: 3, 8
- glyoxylate assimilation: 3, 28
- cardiolipin biosynthesis I: 3, 7
- CDP-diacylglycerol biosynthesis I: 3, 45
- chitin biosynthesis: 3, 28
- chondroitin sulfate biosynthesis: 3, 15
- L-phenylalanine biosynthesis I: 3, 9
- L-tyrosine biosynthesis I: 3, 8
- L-tyrosine biosynthesis III: 3, 3
- UTP and CTP de novo biosynthesis: 3, 29
- UTP and CTP dephosphorylation II: 3, 6
- taurine biosynthesis II: 3, 4
- taurine biosynthesis I: 3, 2
- pyrimidine ribonucleosides salvage I: 3, 14
- nucleoside and nucleotide degradation (archaea): 3, 16
- Fe(II) oxidation: 3, 60
- PWY-5386-1: 3, 15
- guanosine deoxyribonucleotides de novo biosynthesis II: 3, 30
- dTMP de novo biosynthesis (mitochondrial): 3, 13
- tetrahydrofolate biosynthesis: 3, 10
- diphthamide biosynthesis I (archaea): 3, 7
- pyridoxal 5'-phosphate biosynthesis I: 3, 11
- thiazole component of thiamine diphosphate biosynthesis I: 3, 10
- methyl ketone biosynthesis (engineered): 3, 24
- stellatic acid biosynthesis: 3, 32
- formate assimilation into 5,10-methylenetetrahydrofolate: 3, 4
- reductive acetyl coenzyme A pathway I (homoacetogenic bacteria): 3, 4
- bisabolene biosynthesis (engineered): 3, 34
- all-trans-farnesol biosynthesis: 3, 34
- mannitol cycle: 3, 7
- sucrose degradation III (sucrose invertase): 3, 14
- sucrose degradation IV (sucrose phosphorylase): 3, 17
- D-sorbitol degradation I: 3, 5
- D-galactose detoxification: 3, 26
- glycine cleavage: 3, 14
- glycine biosynthesis II: 3, 14
- glucose and glucose-1-phosphate degradation: 3, 18
- glycogen degradation II: 3, 13
- L-ascorbate biosynthesis IV (animals, D-glucuronate pathway): 3, 7
- D-glucuronate degradation I: 3, 6
- PWY-8142: 3, 8
- glycogen biosynthesis I (from ADP-D-Glucose): 3, 9
- glycogen biosynthesis II (from UDP-D-Glucose): 3, 5
- glycine betaine degradation III: 3, 6
- 6-hydroxymethyl-dihydropterin diphosphate biosynthesis IV (Plasmodium): 3, 3
- 6-hydroxymethyl-dihydropterin diphosphate biosynthesis III (Chlamydia): 3, 7
- guanosine nucleotides degradation III: 3, 16
- heme b biosynthesis II (oxygen-independent): 3, 9
- inosine 5'-phosphate degradation: 3, 19
- nicotine biosynthesis: 3, 5
- superpathway of nicotine biosynthesis: 3, 5
- UDP-N-acetyl-D-glucosamine biosynthesis I: 3, 18
- UDP-N-acetyl-D-galactosamine biosynthesis III: 3, 15
- leukotriene biosynthesis: 3, 4
- GDP-mannose biosynthesis: 3, 16
- L-dopa and L-dopachrome biosynthesis: 3, 2
- NAD salvage pathway II (PNC IV cycle): 3, 4
- aerobic respiration III (alternative oxidase pathway): 3, 50
- tetrapyrrole biosynthesis II (from glycine): 3, 6
- L-proline biosynthesis III: 3, 9
- coenzyme A biosynthesis III (archaea): 3, 10
- L-serine biosynthesis I: 3, 5
- cardiolipin biosynthesis II: 3, 6
- cardiolipin biosynthesis III: 3, 6
- phenylethanol biosynthesis: 3, 23
- succinate to cytochrome c oxidase via plastocyanin: 3, 13
- heme b biosynthesis V (aerobic): 3, 11
- methylhalides biosynthesis (plants): 3, 1
- 8-oxo-(d)GTP detoxification I: 3, 6
- dermatan sulfate biosynthesis: 3, 5
- assimilatory sulfate reduction III: 3, 8
- xyloglucan degradation II (exoglucanase): 3, 9
- L-ascorbate degradation III: 3, 6
- NADH repair (prokaryotes): 3, 5
- NADPH repair (prokaryotes): 3, 5
- docosahexaenoate biosynthesis IV (4-desaturase, mammals): 3, 7
- ergosterol biosynthesis II: 3, 5
- L-proline degradation I: 3, 5
- ubiquinol-6 biosynthesis from 4-aminobenzoate (yeast): 3, 6
- phospholipid remodeling (phosphatidylcholine, yeast): 3, 34
- hypoglycin biosynthesis: 3, 3
- triacylglycerol degradation: 3, 43
- (4Z,7Z,10Z,13Z,16Z)-docosa-4,7,10,13,16-pentaenoate biosynthesis II (4-desaturase): 3, 6
- sulfide oxidation IV (metazoa): 3, 8
- phospholipid desaturation: 3, 2
- heme b biosynthesis IV (Gram-positive bacteria): 3, 9
- protein S-nitrosylation and denitrosylation: 3, 3
- arsenic detoxification (yeast): 3, 3
- arsenate detoxification I: 3, 8
- succinate to chytochrome c oxidase via cytochrome c6: 3, 13
- 5'-deoxyadenosine degradation II: 3, 3
- formaldehyde oxidation II (glutathione-dependent): 3, 4
- guanosine nucleotides degradation I: 3, 17
- 9-lipoxygenase and 9-allene oxide synthase pathway: 3, 4
- sucrose degradation V (sucrose alpha-glucosidase): 3, 18
- ubiquinol-6 biosynthesis from 4-hydroxybenzoate (eukaryotic): 3, 6
- ubiquinol-7 biosynthesis (eukaryotic): 3, 6
- ubiquinol-7 biosynthesis (prokaryotic): 3, 6
- ubiquinol-10 biosynthesis (prokaryotic): 3, 20
- pyruvate decarboxylation to acetyl CoA: 3, 23
- L-tyrosine degradation III: 3, 12
- (S)-reticuline biosynthesis I: 3, 11
- dopamine degradation: 3, 10
- 2'-deoxymugineic acid phytosiderophore biosynthesis: 2, 2
- glycerol-3-phosphate shuttle: 2, 9
- Spodoptera littoralis pheromone biosynthesis: 2, 3
- even iso-branched-chain fatty acid biosynthesis: 2, 7
- phytochromobilin biosynthesis: 2, 2
- butanol and isobutanol biosynthesis (engineered): 2, 2
- assimilatory sulfate reduction I: 2, 3
- ascorbate glutathione cycle: 2, 5
- L-lysine degradation II (L-pipecolate pathway): 2, 3
- L-lysine biosynthesis V: 2, 4
- L-lysine degradation XI (mammalian): 2, 3
- L-lysine degradation V: 2, 4
- phosphopantothenate biosynthesis III (archaebacteria): 2, 9
- 3-methylbutanol biosynthesis (engineered): 2, 2
- 2-amino-3-carboxymuconate semialdehyde degradation to glutaryl-CoA: 2, 4
- 2-methylcitrate cycle I: 2, 3
- 2-methylcitrate cycle II: 2, 3
- alkylnitronates degradation: 2, 8
- cobalamin salvage (eukaryotic): 2, 3
- wax esters biosynthesis II: 2, 29
- protein O-mannosylation I (yeast): 2, 7
- protein O-mannosylation III (mammals, core M3): 2, 7
- protein O-mannosylation II (mammals, core M1 and core M2): 2, 7
- mucin core 1 and core 2 O-glycosylation: 2, 12
- stachyose biosynthesis: 2, 3
- lychnose and isolychnose biosynthesis: 2, 3
- stellariose and mediose biosynthesis: 2, 3
- glycosaminoglycan-protein linkage region biosynthesis: 2, 10
- galactolipid biosynthesis I: 2, 9
- plastoquinol-9 biosynthesis II: 2, 8
- tRNA splicing I: 2, 13
- cell-surface glycoconjugate-linked phosphocholine biosynthesis: 2, 9
- GDP-L-fucose biosynthesis II (from L-fucose): 2, 1
- poly(ribitol phosphate) wall teichoic acid biosynthesis II (S. aureus): 2, 3
- poly(ribitol phosphate) wall teichoic acid biosynthesis I (B. subtilis): 2, 3
- L-selenocysteine biosynthesis I (bacteria): 2, 10
- anteiso-branched-chain fatty acid biosynthesis: 2, 7
- odd iso-branched-chain fatty acid biosynthesis: 2, 7
- 3-dehydroquinate biosynthesis I: 2, 8
- ethylmalonyl-CoA pathway: 2, 10
- acetyl-CoA fermentation to butanoate: 2, 10
- superpathway of fatty acid biosynthesis initiation (E. coli): 2, 20
- fructose 2,6-bisphosphate biosynthesis: 2, 7
- D-myo-inositol-5-phosphate metabolism: 2, 19
- protein N-glycosylation processing phase (plants and animals): 2, 5
- (1,4)-beta-D-xylan degradation: 2, 92
- urate conversion to allantoin III: 2, 1
- urate conversion to allantoin II: 2, 1
- rosmarinic acid biosynthesis I: 2, 9
- coumarins biosynthesis (engineered): 2, 2
- xanthohumol biosynthesis: 2, 5
- erythro-tetrahydrobiopterin biosynthesis I: 2, 2
- threo-tetrahydrobiopterin biosynthesis: 2, 2
- S-methyl-5'-thioadenosine degradation I: 2, 2
- hopanoid biosynthesis (bacteria): 2, 1
- diploterol and cycloartenol biosynthesis: 2, 1
- superpathway of glycolysis and the Entner-Doudoroff pathway: 2, 8
- ethanol degradation III: 2, 18
- 2-deoxy-D-ribose degradation II: 2, 10
- pyruvate fermentation to (S)-acetoin: 2, 3
- pyruvate fermentation to (R)-acetoin I: 2, 3
- pyruvate fermentation to butanoate: 2, 17
- 2-methylpropene degradation: 2, 17
- (R)- and (S)-3-hydroxybutanoate biosynthesis (engineered): 2, 17
- L-lysine fermentation to acetate and butanoate: 2, 10
- pyruvate fermentation to butanol I: 2, 17
- crotonate fermentation (to acetate and cyclohexane carboxylate): 2, 17
- methyl tert-butyl ether degradation: 2, 17
- pyruvate fermentation to butanol II (engineered): 2, 17
- glutaryl-CoA degradation: 2, 17
- pyruvate fermentation to hexanol (engineered): 2, 17
- L-cysteine biosynthesis I: 2, 10
- mycobactin biosynthesis: 2, 2
- 4-aminobenzoate biosynthesis: 2, 3
- purine ribonucleosides degradation: 2, 10
- adenine and adenosine salvage III: 2, 10
- L-methionine degradation I (to L-homocysteine): 2, 3
- adenine salvage: 2, 2
- sulfate activation for sulfonation: 2, 6
- adenosine deoxyribonucleotides de novo biosynthesis: 2, 30
- L-arginine degradation III (arginine decarboxylase/agmatinase pathway): 2, 3
- putrescine biosynthesis I: 2, 3
- PWY-8188: 2, 10
- acetylene degradation: 2, 9
- ethanolamine utilization: 2, 9
- trehalose degradation VI (periplasmic): 2, 13
- flavonoid biosynthesis (in equisetum): 2, 8
- spermidine biosynthesis III: 2, 5
- L-arginine degradation VII (arginase 3 pathway): 2, 10
- putrescine biosynthesis III: 2, 14
- L-tryptophan degradation VI (via tryptamine): 2, 9
- psilocybin biosynthesis: 2, 4
- L-aspartate degradation II: 2, 11
- platensimycin biosynthesis: 2, 7
- grixazone biosynthesis: 2, 7
- spermidine biosynthesis II: 2, 7
- 3-dehydroquinate biosynthesis II (archaea): 2, 7
- L-methionine biosynthesis IV: 2, 7
- norspermidine biosynthesis: 2, 7
- cremeomycin biosynthesis: 2, 7
- uracil degradation I (reductive): 2, 2
- L-isoleucine biosynthesis V: 2, 7
- superoxide radicals degradation: 2, 28
- CMP phosphorylation: 2, 24
- creatinine degradation I: 2, 2
- L-cysteine biosynthesis III (from L-homocysteine): 2, 6
- pyrimidine deoxyribonucleosides salvage: 2, 10
- pyrimidine deoxyribonucleosides degradation: 2, 5
- pyrimidine ribonucleosides degradation: 2, 5
- ribitol degradation: 2, 3
- xylitol degradation: 2, 4
- purine deoxyribonucleosides salvage: 2, 21
- biotin biosynthesis from 8-amino-7-oxononanoate I: 2, 4
- guanosine deoxyribonucleotides de novo biosynthesis I: 2, 30
- dolichol and dolichyl phosphate biosynthesis: 2, 2
- dTDP-L-daunosamine biosynthesis: 2, 5
- dTDP-4-O-demethyl-beta-L-noviose biosynthesis: 2, 5
- thiazole component of thiamine diphosphate biosynthesis II: 2, 4
- enterobactin biosynthesis: 2, 2
- polyphosphate metabolism: 2, 4
- flavin biosynthesis IV (mammalian): 2, 5
- methyl phomopsenoate biosynthesis: 2, 10
- nitrate reduction II (assimilatory): 2, 5
- iron reduction and absorption: 2, 18
- trans, trans-farnesyl diphosphate biosynthesis: 2, 32
- L-ascorbate biosynthesis VII (plants, D-galacturonate pathway): 2, 5
- lacto-series glycosphingolipids biosynthesis: 2, 2
- pectin degradation II: 2, 2
- tetrahydrofolate salvage from 5,10-methenyltetrahydrofolate: 2, 4
- GDP-D-rhamnose biosynthesis: 2, 4
- GDP-6-deoxy-D-talose biosynthesis: 2, 4
- UDP-alpha-D-glucose biosynthesis I: 2, 15
- trehalose degradation II (cytosolic): 2, 16
- GDP-glucose biosynthesis: 2, 12
- trehalose degradation V: 2, 12
- sorbitol biosynthesis II: 2, 7
- GABA shunt: 2, 4
- L-glutamate degradation XI (reductive Stickland reaction): 2, 7
- PWY-8346: 2, 5
- ammonia assimilation cycle II: 2, 10
- ammonia assimilation cycle I: 2, 9
- glutathione biosynthesis: 2, 5
- glycerol degradation I: 2, 6
- creatine biosynthesis: 2, 2
- D-xylose degradation IV: 2, 2
- L-arabinose degradation IV: 2, 2
- glycolate and glyoxylate degradation II: 2, 2
- glycerophosphodiester degradation: 2, 16
- methylglyoxal degradation I: 2, 11
- mono-trans, poly-cis decaprenyl phosphate biosynthesis: 2, 34
- guanine and guanosine salvage II: 2, 5
- 6-hydroxymethyl-dihydropterin diphosphate biosynthesis II (Methanocaldococcus): 2, 1
- tetrahydromethanopterin biosynthesis: 2, 1
- tetrahydrofolate biosynthesis II: 2, 4
- L-methionine biosynthesis III: 2, 3
- L-threonine biosynthesis: 2, 3
- ferrichrome A biosynthesis: 2, 7
- 3-hydroxy-4-methyl-anthranilate biosynthesis I: 2, 10
- L-tryptophan degradation to 2-amino-3-carboxymuconate semialdehyde: 2, 10
- 3-hydroxy-4-methyl-anthranilate biosynthesis II: 2, 10
- traumatin and (Z)-3-hexen-1-yl acetate biosynthesis: 2, 4
- crotonyl-CoA/ethylmalonyl-CoA/hydroxybutyryl-CoA cycle (engineered): 2, 12
- beta-1,4-D-mannosyl-N-acetyl-D-glucosamine degradation: 2, 10
- 1,5-anhydrofructose degradation: 2, 14
- propanoyl CoA degradation I: 2, 22
- mRNA capping I: 2, 5
- phosphatidylinositol biosynthesis I (bacteria): 2, 20
- myo-inositol biosynthesis: 2, 11
- myo-, chiro- and scyllo-inositol degradation: 2, 5
- streptomycin biosynthesis: 2, 12
- myo-inositol degradation I: 2, 9
- NAD phosphorylation and dephosphorylation: 2, 11
- NAD phosphorylation and transhydrogenation: 2, 11
- peptidoglycan recycling I: 2, 9
- CMP-N-acetylneuraminate biosynthesis I (eukaryotes): 2, 1
- nitrate reduction V (assimilatory): 2, 10
- hydroxymethylpyrimidine salvage: 2, 4
- L-citrulline degradation: 2, 2
- superpathway of ornithine degradation: 2, 5
- Methanobacterium thermoautotrophicum biosynthetic metabolism: 2, 5
- CO2 fixation into oxaloacetate (anaplerotic): 2, 8
- L-cysteine biosynthesis IX (Trichomonas vaginalis): 2, 4
- phosphatidylglycerol biosynthesis I (plastidic): 2, 5
- phosphatidylglycerol biosynthesis II (non-plastidic): 2, 5
- pyruvate fermentation to acetate II: 2, 7
- phosphatidylethanolamine biosynthesis I: 2, 6
- starch degradation V: 2, 8
- L-cysteine biosynthesis VII (from S-sulfo-L-cysteine): 2, 5
- beta-alanine biosynthesis II: 2, 3
- pseudouridine degradation: 2, 1
- 4-amino-2-methyl-5-diphosphomethylpyrimidine biosynthesis: 2, 5
- pyruvate fermentation to acetate V: 2, 7
- (R)-cysteate degradation: 2, 5
- glycerol-3-phosphate to fumarate electron transfer: 2, 10
- canavanine biosynthesis: 2, 3
- palmitoleate biosynthesis IV (fungi and animals): 2, 14
- phosalacine biosynthesis: 2, 1
- phosphinothricin tripeptide biosynthesis: 2, 1
- retinol biosynthesis: 2, 11
- 4-hydroxycoumarin and dicoumarol biosynthesis: 2, 3
- thymine degradation: 2, 2
- ceramide degradation: 2, 4
- farnesylcysteine salvage pathway: 2, 3
- cholesterol biosynthesis III (via desmosterol): 2, 5
- spermine and spermidine degradation I: 2, 4
- globo-series glycosphingolipids biosynthesis: 2, 3
- ganglio-series glycosphingolipids biosynthesis: 2, 3